SRR9222117.asm1 (Gibbons-Lab/2021_microbiome_course_data): Fatty Acid Metabolism
Organism: an organism or community that the file does not name
12 reactions and 3 genes.
The model file names no subsystems; reactions are grouped by the subsystem or pathway that their identifiers have in BiGG, VMH, KEGG or MetaCyc, so a group may be only a fragment of its pathway.

1. Stearoyl CoA desaturase  n C180CoA   n C181CoA (DESAT18), EC 1.14.19.1
   H+ + NADPH + O2 + Stearoyl-CoA (n-C18:0CoA) → 2 H2O + NADP+ + Octadecenoyl-CoA (n-C18:1CoA)  (cytosol)

2. Fatty acid  CoA ligase  tetradecenoate (FACOAL141), EC 6.2.1.3
   ATP + CoA + Tetradecenoate (n-C14:1) → AMP + Diphosphate + Tetradecenoyl-CoA (n-C14:1CoA)  (cytosol)
   Genes: k141_144_1

3. FAO11
   ATP + 8 CoA + 6 FAD + 7 H2O + Hexadecenoate (n-C16:1) + 7 NAD+ → 8 Acetyl-CoA + AMP + 6 FADH2 + 7 H+ + 7 NADH + Diphosphate  (cytosol)

4. Fatty acid synthase  n C80   lumped reaction (FAS80_L), EC 2.3.1.85
   Acetyl-CoA + 8 H+ + 3 Malonyl CoA + 6 NADPH → 3 CO2 + 4 CoA + 2 H2O + 6 NADP+ + Octanoate (n-C8:0)  (cytosol)
   Genes: k141_154_26

5. Fatty acid synthase  n C100 (FAS100), EC 2.3.1.85
   3 H+ + Malonyl CoA + 2 NADPH + Octanoate (n-C8:0) → CO2 + CoA + Decanoate (n-C10:0) + H2O + 2 NADP+  (cytosol)
   Genes: k141_154_26

6. Fatty acid synthase  n C120 (FAS120), EC 2.3.1.85
   Decanoate (n-C10:0) + 3 H+ + Malonyl CoA + 2 NADPH → CO2 + CoA + Dodecanoate (n-C12:0) + H2O + 2 NADP+  (cytosol)
   Genes: k141_154_26

7. Fatty acid synthase  n C140 (FAS140), EC 2.3.1.85
   Dodecanoate (n-C12:0) + 3 H+ + Malonyl CoA + 2 NADPH → CO2 + CoA + H2O + 2 NADP+ + Tetradecanoate (n-C14:0)  (cytosol)
   Genes: k141_154_26 or k141_158_9

8. Fatty acid synthase  n C160 (FAS160), EC 2.3.1.85
   3 H+ + Malonyl CoA + 2 NADPH + Tetradecanoate (n-C14:0) → CO2 + CoA + H2O + Hexadecanoate (n-C16:0) + 2 NADP+  (cytosol)
   Genes: k141_154_26

9. Fatty acid synthase  n C180 (FAS180), EC 2.3.1.85
   3 H+ + Hexadecanoate (n-C16:0) + Malonyl CoA + 2 NADPH → CO2 + CoA + H2O + 2 NADP+ + Octadecanoate (n-C18:0)  (cytosol)
   Genes: k141_154_26

10. Fatty acid synthase  n C181 (FAS181)
   4 H+ + Hexadecanoate (n-C16:0) + Malonyl CoA + 3 NADPH + O2 → CO2 + CoA + 3 H2O + 3 NADP+ + Octadecenoate (n-C18:1)  (cytosol)
   Genes: k141_154_26

11. Fatty acid synthase  n C161 (FAS161)
   4 H+ + Malonyl CoA + 3 NADPH + O2 + Tetradecanoate (n-C14:0) → CO2 + CoA + 3 H2O + Hexadecenoate (n-C16:1) + 3 NADP+  (cytosol)
   Genes: k141_154_26

12. Long-Chain-Fatty-Acid Coenzyme A Ligase (HMR_0188)
   ATP + CoA + Dodecanoate (n-C12:0) → AMP + Dodecanoyl-CoA (n-C12:0CoA) + Diphosphate  (cytosol)
   Genes: k141_144_1